Path2Models BMID000000141535: One carbon pool by folate
Organism: Sulfolobus islandicus (strain M.14.25 / Kamchatka #1)
18 reactions and 11 genes.
The model assigns no subsystems; reactions are grouped by the KEGG pathway of their KEGG reaction, so a group may be only a fragment of its pathway. Arrows are two-way because the pipeline did not curate directions.

1. 5,10-methylenetetrahydrofolate,NADPH:dUMP C-methyltransferase (MNXR16754_i), EC 2.1.1.148
   H(+) + (6R)-5,10-methylenetetrahydrofolate + dUMP + NADPH <=> dTMP + NADP(+) + (6S)-5,6,7,8-tetrahydrofolate  (intracellular)
   Genes: thyX [M1425_1780] or MetaCyc_GI7C_1841_MONOMER

2. 5,10-methylenetetrahydrofolate:NADP+ oxidoreductase (MNXR3642_i), EC 1.5.1.5
   (6R)-5,10-methylenetetrahydrofolate + NADP(+) <=> (6R)-5,10-methenyltetrahydrofolate + NADPH  (intracellular)

3. R04326 (MNXR15637_i), EC 2.1.2.2
   H2O + N(1)-(5-phospho-D-ribosyl)glycinamide(1-) + (6R)-5,10-methenyltetrahydrofolate <=> 2 H(+) + N(2)-formyl-N(1)-(5-phospho-D-ribosyl)glycinamide(2-) + (6S)-5,6,7,8-tetrahydrofolate  (intracellular)
   Genes: purT [M1425_2087]

4. 10-Formyltetrahydrofolate:5'-phosphoribosylglycinamide formyltransferase (MNXR2551_i), EC 2.1.2.2
   H(+) + N(2)-formyl-N(1)-(5-phospho-D-ribosyl)glycinamide(2-) + (6S)-5,6,7,8-tetrahydrofolate <=> 10-formyltetrahydrofolate(2-) + N(1)-(5-phospho-D-ribosyl)glycinamide(1-)  (intracellular)
   Genes: purT [M1425_2087]

5. 10-Formyltetrahydrofolate:5'-phosphoribosyl-5-amino-4-imidazolecarboxamide formyltransferase (MNXR588_i), EC 2.1.2.3
   10-formyltetrahydrofolate(2-) + 5-amino-1-(5-phospho-D-ribosyl)imidazole-4-carboxamide(2-) <=> 5-formamido-1-(5-phospho-D-ribosyl)imidazole-4-carboxamide(2-) + (6S)-5,6,7,8-tetrahydrofolate  (intracellular)
   Genes: M1425_RS09475 [M1425_1897] or M1425_RS09480 [M1425_1898] or purT [M1425_2087]

6. 5,10-Methylenetetrahydrofolate:glycine hydroxymethyltransferase (MNXR2619_i), EC 2.1.2.1
   (6R)-5,10-methylenetetrahydrofolate + H2O + glycine <=> L-serine + (6S)-5,6,7,8-tetrahydrofolate  (intracellular)
   Genes: glyA [M1425_1583] or gcvT [M1425_1302] or MetaCyc_GI7C_1631_MONOMER

7. S-aminomethyldihydrolipoylprotein:(6S)-tetrahydrofolate aminomethyltransferase (ammonia-forming) (MNXR55550_i), EC 2.1.2.10
   NH4(+) + dihydrolipoylprotein + (6R)-5,10-methylenetetrahydrofolate <=> (6S)-5,6,7,8-tetrahydrofolate + S(8)-aminomethyldihydrolipoylprotein  (intracellular)
   Genes: gcvT [M1425_1302] or glyA [M1425_1583]

8. 5-Methyltetrahydrofolate:L-homocysteine S-methyltransferase (MNXR3495_i), EC 2.1.1.13, 2.1.1.14
   L-methionine zwitterion + (6S)-5,6,7,8-tetrahydrofolate <=> homocysteine zwitterion + 5-methyltetrahydrofolate(2-)  (intracellular)
   Genes: M1425_RS08470 [M1425_1696] or M1425_RS08475 [M1425_1697]

9. Trimethylsulfonium:tetrahydrofolate N-methyltransferase (MNXR15078_i), EC 2.1.1.19
   H(+) + 5-methyltetrahydrofolate(2-) + dimethyl sulfide <=> trimethylsulfonium + (6S)-5,6,7,8-tetrahydrofolate  (intracellular)

10. 5,10-Methylenetetrahydrofolate:D-alanine 2-hydroxymethyltransferase (MNXR14750_i), EC 2.1.2.7
   D-alanine zwitterion + (6R)-5,10-methylenetetrahydrofolate + H2O <=> 2-methylserine zwitterion + (6S)-5,6,7,8-tetrahydrofolate  (intracellular)
   Genes: gcvT [M1425_1302] or glyA [M1425_1583]

11. Formate:tetrahydrofolate ligase (ADP-forming) (MNXR2319_i), EC 3.5.4.9, 6.3.4.3
   ATP + formate + (6S)-5,6,7,8-tetrahydrofolate <=> 10-formyltetrahydrofolate(2-) + ADP + phosphate  (intracellular)
   Genes: purT [M1425_2087]

12. 10-Formyltetrahydrofolate amidohydrolase (MNXR2317_i), EC 3.5.1.10
   H2O + 10-formyltetrahydrofolate(2-) <=> H(+) + formate + (6S)-5,6,7,8-tetrahydrofolate  (intracellular)

13. 5,10-Methenyltetrahydrofolate 5-hydrolase (decyclizing) (MNXR3641_i), EC 3.5.4.9, 6.3.4.3
   H2O + (6R)-5,10-methenyltetrahydrofolate <=> H(+) + 10-formyltetrahydrofolate(2-)  (intracellular)

14. 5-methyltetrahydrofolate:NAD+ oxidoreductase (MNXR3644_i), EC 1.5.1.20
   H(+) + NADH(2-) + (6R)-5,10-methylenetetrahydrofolate <=> 5-methyltetrahydrofolate(2-) + NAD(+)  (intracellular)

15. 5-methyltetrahydrofolate:ferredoxin oxidoreductase (MNXR8683_i), EC 1.5.7.1
   2 H(+) + 2 reduced ferredoxin + (6R)-5,10-methylenetetrahydrofolate <=> 2 oxidized ferredoxin + 5-methyltetrahydrofolate(2-)  (intracellular)

16. 5,10-methylenetetrahydrofolate:NAD+ oxidoreductase (MNXR3643_i), EC 1.5.1.15, 1.5.1.5
   (6R)-5,10-methylenetetrahydrofolate + NAD(+) <=> NADH(2-) + (6R)-5,10-methenyltetrahydrofolate  (intracellular)

17. 5-Formyltetrahydrofolate cyclo-ligase (ADP-forming) (MNXR55443_i), EC 6.3.3.2
   H(+) + ATP + 5-Formyltetrahydrofolate <=> H(+) + (6R)-5,10-methenyltetrahydrofolate + ADP + phosphate  (intracellular)
   Genes: M1425_RS08220 [M1425_1648]

18. S-Aminomethyldihydrolipoylprotein:(6S)-tetrahydrofolate aminomethyltransferase (ammonia-forming) (MNXR55428_i), EC 2.1.2.10
   H2O + (6R)-5,10-methenyltetrahydrofolate <=> H(+) + 5-Formyltetrahydrofolate  (intracellular)
   Genes: gcvT [M1425_1302]